One subsystem of AGORA2 Enterococcus faecalis DS16, a genome-scale metabolic model of Enterococcus faecalis DS16, version 2.01: 11 reactions and 1 gene.

- ATP + Cobinamide + H+ ⇌ Adenosyl cobinamide + triphosphate(5-) in the cytosol. Cobinamide adenyltransferase (EC 2.5.1.17), no gene assigned.
- Adenosyl cobinamide + ATP → Adenosyl cobinamide phosphate + ADP + H+ in the cytosol. Adenosyl cobinamide kinase (EC 2.7.1.156), no gene assigned.
- Adenosyl cobinamide phosphate + GTP + H+ → Adenosine-GDP-cobinamide + Diphosphate in the cytosol. Adenosyl cobinamide phosphate guanyltransferase (EC 2.7.1.156), no gene assigned.
- Adenosine-GDP-cobinamide + N1-(alpha-D-ribosyl)-5,6-dimethylbenzimidazole → Adenosylcobalamin + GMP + H+ in the cytosol. Adenosylcobalamin 5-phosphate synthase (EC 3.1.3.73), no gene assigned.
- 2 S-Adenosyl-L-methionine + Coproporphyrinogen III → 2 CO2 + 2 5-Deoxyadenosine + 2 L-methionine + Protoporphyrinogen IX in the cytosol. Oxygen Independent coproporphyrinogen-III oxidase (EC 1.3.99.22), no gene assigned.
- 3 Fumarate + Protoporphyrinogen IX → Protoporphyrin + 3 Succinate in the cytosol. protoporphyrinogen oxidase (anaerobic) (EC 1.3.3.4), no gene assigned.
- ATP + Cob(I)yrinate a,c diamide + H+ → Adenosyl cobyrinate diamide + triphosphate(5-) in the cytosol. cob(I)yrinic acid a,c-diamide adenosyltransferase (EC 2.5.1.17), encoded by 1158677.3.1383_31.peg.
- N1-(5-Phospho-alpha-D-ribosyl)-5,6-dimethylbenzimidazole + H2O → phosphate + N1-(alpha-D-ribosyl)-5,6-dimethylbenzimidazole in the cytosol. alpha-ribazole 5-phosphate phosphatase (EC 3.1.3.-), no gene assigned.
- 2 S-Adenosyl-L-methionine + Uroporphyrinogen III → 2 S-Adenosyl-L-homocysteine + dihydrosirohydrochlorin + H+ in the cytosol. uroporphyrinogen methyltransferase (EC 2.1.1.107), no gene assigned.
- dihydrosirohydrochlorin + NAD+ → H+ + NADH + sirohydrochlorin in the cytosol. sirohydrochlorin dehydrogenase (NAD) (EC 1.3.1.76, 2.1.1.107), no gene assigned.
- Fe2+ + sirohydrochlorin → 3 H+ + Siroheme in the cytosol. sirohydrochlorin ferrochelatase (EC 2.1.1.107, 1.3.1.76, 4.99.1.4), no gene assigned.

Subsystem: Vitamin B12 metabolism